AGORA 1.03 Streptococcus equi subsp. equi 4047: Glutathione metabolism
Organism: Streptococcus equi subsp. equi 4047
3 reactions and 3 genes.

1. Alanyl Aminopeptidase (Cys-Gly), EC 3.4.11.1, 3.4.11.2, 3.4.11.23
   L-cysteinylglycine + H2O -> L-cysteine + Glycine  (cytosol)
   Genes: ((g.26915.CDS.453)) or ((g.26915.CDS.679))

2. Gamma-glutamyltransferase
   L-cysteinylglycine + L-glutamate(1-) -> Reduced glutathione + H2O  (cytosol)
   Genes: unknown gene

3. glutathione disulfide reductase
   2 Reduced glutathione + NADP+ <-> Oxidized glutathione + H+ + NADPH  (cytosol)
   Genes: g.26915.CDS.1708

Genes: g.26915.CDS.453, g.26915.CDS.679, g.26915.CDS.1708